Pentose and glucuronate interconversions in Hoylesella buccalis ATCC 35310
Subsystem of 679190.3 (emmamglass/bacterialvaginosis_interactions), a genome-scale metabolic model of Hoylesella buccalis ATCC 35310. It holds 3 reactions and 2 genes.
The model file names no subsystems; reactions are grouped by the subsystem or pathway that their identifiers have in BiGG, VMH, KEGG or MetaCyc, so a group may be only a fragment of its pathway.
Gene identifiers with a prefix, such as bun:Bun01g_08200, appear to be sequence matches in KEGG and can belong to other species.

reaction | equation | compartment | EC | gene rule | PMID
rxn15219_c: ATP:D-ribulose 5-phosphotransferase | alpha-D-Ribulose + ATP <=> ADP + H+ + D-Ribulose5-phosphate | cytosol | 2.7.1.16 | bun:Bun01g_08200 | -
rxn01763_c: ATP:L-ribulose 5-phosphotransferase | L-Ribulose + ATP <=> L-ribulose-5-phosphate + ADP + H+ | cytosol | 2.7.1.16 | bun:Bun01g_08200 | -
rxn04082_c: L-ribulose-5-phosphate 4-epimerase | L-ribulose-5-phosphate <=> D-Xylulose5-phosphate | cytosol | 5.1.3.4 | myr:MYRA21_3191 | -

Genes: myr:MYRA21_3191, bun:Bun01g_08200